A KEGG organism pathway
Organism: Mycobacterium intracellulare subsp. intracellulare (Prokaryotes > Bacteria > Actinomycetota > Mycobacterium)
Projected from a reference pathway through KEGG orthologs, so not all of it need apply to this organism.

Reaction sequence 1:
(1) L-Valine <=> 3-Methyl-2-oxobutanoic acid. L-Valine + 2-Oxoglutarate <=> 3-Methyl-2-oxobutanoic acid + L-Glutamate (R01214, EC 2.6.1.42). Catalysed by branched-chain amino acid aminotransferase: MIP_03159.
(2) 3-Methyl-2-oxobutanoic acid => 2-Dehydropantoate. 5,10-Methylenetetrahydrofolate + 3-Methyl-2-oxobutanoic acid + H2O <=> Tetrahydrofolate + 2-Dehydropantoate (R01226, EC 2.1.2.11). Catalysed by 3-methyl-2-oxobutanoate hydroxymethyltransferase: MIP_03122.
(3) 2-Dehydropantoate <=> (R)-Pantoate. (R)-Pantoate + NADP+ <=> 2-Dehydropantoate + NADPH + H+ (R02472, EC 1.1.1.169). Catalysed by 2-dehydropantoate 2-reductase: MIP_06850, MIP_04928.
(4) New starting compound: L-Aspartate => beta-Alanine. L-Aspartate <=> beta-Alanine + CO2 (R00489, EC 4.1.1.11). Catalysed by aspartate 1-decarboxylase: MIP_00890.
(5) (R)-Pantoate + beta-Alanine => Pantothenate. ATP + (R)-Pantoate + beta-Alanine <=> AMP + Diphosphate + Pantothenate (R02473, EC 6.3.2.1). Catalysed by pantoate--beta-alanine ligase: MIP_00889.

Reaction sequence 2:
(1) Pantothenate => D-4'-Phosphopantothenate. ATP + Pantothenate <=> ADP + D-4'-Phosphopantothenate (R03018, EC 2.7.1.33). Catalysed by type I pantothenate kinase: MIP_01804; type III pantothenate kinase: MIP_00891.
(2) D-4'-Phosphopantothenate => (R)-4'-Phosphopantothenoyl-L-cysteine. CTP + D-4'-Phosphopantothenate + L-Cysteine <=> CMP + Diphosphate + (R)-4'-Phosphopantothenoyl-L-cysteine (R04231, EC 6.3.2.5). Catalysed by phosphopantothenoylcysteine decarboxylase / phosphopantothenate---cysteine ligase: MIP_04844.
(3) (R)-4'-Phosphopantothenoyl-L-cysteine => Pantetheine 4'-phosphate. (R)-4'-Phosphopantothenoyl-L-cysteine <=> Pantetheine 4'-phosphate + CO2 (R03269, EC 4.1.1.36). Catalysed by phosphopantothenoylcysteine decarboxylase / phosphopantothenate---cysteine ligase: MIP_04844.
(4) Pantetheine 4'-phosphate <=> Dephospho-CoA. ATP + Pantetheine 4'-phosphate <=> Diphosphate + Dephospho-CoA (R03035, EC 2.7.7.3). Catalysed by pantetheine-phosphate adenylyltransferase: MIP_05490.
(5) Dephospho-CoA => CoA. ATP + Dephospho-CoA <=> ADP + CoA (R00130, EC 2.7.1.24). Catalysed by dephospho-CoA kinase: MIP_04420.

Further reactions:
  3-Aminopropanal => beta-Alanine. 3-Aminopropanal + NAD+ + H2O <=> beta-Alanine + NADH + H+ (R00904, EC 1.2.1.3). Catalysed by aldehyde dehydrogenase (NAD+): MIP_07359, MIP_07531, MIP_01087, MIP_00227, MIP_07612, MIP_05100, MIP_02677, MIP_01892, MIP_01987, MIP_01378, MIP_02362.
  Pantetheine 4'-phosphate <=> Dephospho-CoA. Dephospho-CoA + H2O <=> Pantetheine 4'-phosphate + AMP (R03036, EC 3.6.1.9). Catalysed by nucleoside triphosphate diphosphatase: MIP_01718.
  CoA + Apo-[acyl-carrier protein] => Acyl-carrier protein + Adenosine 3',5'-bisphosphate. CoA + Apo-[acyl-carrier protein] <=> Adenosine 3',5'-bisphosphate + Acyl-carrier protein (R01625, EC 2.7.8.7). Catalysed by holo-[acyl-carrier protein] synthase: MIP_02374.
  Pyruvate => (S)-2-Acetolactate. (S)-2-Acetolactate + CO2 <=> 2 Pyruvate (R00226, EC 2.2.1.6). Catalysed by acetolactate synthase I/II/III large subunit: MIP_05485, MIP_05555, MIP_07330, MIP_01018, MIP_06481, MIP_07613; acetolactate synthase I/III small subunit: MIP_05553.
  (S)-2-Acetolactate => (R)-2,3-Dihydroxy-3-methylbutanoate. (R)-2,3-Dihydroxy-3-methylbutanoate + NADP+ <=> (S)-2-Acetolactate + NADPH + H+ (R04439, EC 1.1.1.86). Catalysed by ketol-acid reductoisomerase: MIP_05552.
  (R)-2,3-Dihydroxy-3-methylbutanoate => 3-Methyl-2-oxobutanoic acid. (R)-2,3-Dihydroxy-3-methylbutanoate <=> 3-Methyl-2-oxobutanoic acid + H2O (R04441, EC 4.2.1.9). Catalysed by dihydroxy-acid dehydratase: MIP_07430.
  Pantetheine => Pantetheine 4'-phosphate. ATP + Pantetheine <=> ADP + Pantetheine 4'-phosphate (R02971, EC 2.7.1.33). Catalysed by type I pantothenate kinase: MIP_01804; type III pantothenate kinase: MIP_00891.
  N-((R)-Pantothenoyl)-L-cysteine => (R)-4'-Phosphopantothenoyl-L-cysteine. ATP + N-((R)-Pantothenoyl)-L-cysteine <=> ADP + (R)-4'-Phosphopantothenoyl-L-cysteine (R04391, EC 2.7.1.33). Catalysed by type I pantothenate kinase: MIP_01804; type III pantothenate kinase: MIP_00891.

The pathway described above: Pantothenate and CoA biosynthesis - Mycobacterium intracellulare subsp. intracellulare
KEGG pathway mid00770
Class: Metabolism > Metabolism of cofactors and vitamins

Modules complete in this genome:
  Valine/isoleucine biosynthesis, pyruvate => valine / 2-oxobutanoate => isoleucine (M00019)
  Pantothenate biosynthesis, valine/L-aspartate => pantothenate (M00119)
  Coenzyme A biosynthesis, pantothenate => CoA (M00120)
